EMBL GEMs Comamonas aquatica CJG: Carbohydrates and related molecules
Organism: Comamonas aquatica CJG
7 reactions and 3 genes.
The model file names no subsystems; reactions are grouped by the subsystem or pathway that their identifiers have in BiGG, VMH, KEGG or MetaCyc, so a group may be only a fragment of its pathway.

1. FORAMD, EC 3.5.1.49
   H2O + Formamide → Formate + Ammonium  (cytosol)
   Genes: WP_045266023.1

2. Galactarate dehydratase (GALCTD_1), EC 4.2.1.42
   D Galactarate → H2O + 5 Dehydro 4 deoxy D glucarate  (cytosol)
   Genes: WP_045265706.1

3. 5 dehydro 4 deoxyglucarate aldolase (GLCRAL_1), EC 4.1.2.20
   5 Dehydro 4 deoxy D glucarate → Pyruvate + 2 Hydroxy 3 oxopropanoate  (cytosol)

4. 2 hydroxy 3 oxopropionate reductase  NAD (HOXPRx), EC 1.1.1, 1.1.1.60
   (R)-Glycerate + NAD+ ⇌ H+ + NADH + 2 Hydroxy 3 oxopropanoate  (cytosol)

5. Glucarate dehydratase (GLCRD_1), EC 4.2.1.40
   D-Glucarate → H2O + 5 Dehydro 4 deoxy D glucarate  (cytosol)
   Genes: WP_045265711.1

6. Inositol catabolic reactions  lumped (INSCR)
   ATP + 2-Inosose → ADP + Dihydroxyacetone phosphate + 2 H+ + Malonate semialdehyde  (cytosol)

7. Methyl cis aconitase (MCA)
   2-Methylcitrate ⇌ Methylisocitrate  (cytosol)

Genes: WP_045266023.1, WP_045265706.1, WP_045265711.1